Streptomycin biosynthesis in Enterococcus faecalis D32
Subsystem of Path2Models BMID000000142199, a genome-scale metabolic model of Enterococcus faecalis D32. It holds 7 reactions and 7 genes.
The model assigns no subsystems; reactions are grouped by the KEGG pathway of their KEGG reaction, so a group may be only a fragment of its pathway. Arrows are two-way because the pipeline did not curate directions.

1. ATP:D-glucose 6-phosphotransferase (MNXR2720_i), EC 2.7.1.1, 2.7.1.2
   H(+) + beta-D-glucose 6-phosphate(2-) + ADP <-> ATP + D-glucopyranose  (intracellular)
   Genes: EFD32_2401
   KEGG R00299

2. 1D-myo-Inositol 3-phosphate phosphohydrolase (MNXR3546_i), EC 3.1.3.25
   H2O + 1D-myo-inositol 3-phosphate(2-) <-> myo-inositol + phosphate  (intracellular)
   Genes: EFD32_2078
   KEGG R01187

3. dTDP-6-deoxy-L-talose:NADP+ 4-oxidoreductase (MNXR19172_i), EC 1.1.1.133, 1.1.1.134
   H(+) + dTDP-4-dehydro-6-deoxy-L-mannose(2-) + NADPH <-> NADP(+) + dTDP-6-deoxy-beta-L-mannose  (intracellular)
   Genes: EFD32_1779
   KEGG R02776, R02777

4. dTDP-4-dehydro-6-deoxy-D-glucose 3,5-epimerase (MNXR20325_i), EC 5.1.3.13
   dTDP-4-dehydro-6-deoxy-L-mannose(2-) <-> dTDP-4-dehydro-6-deoxy-alpha-D-glucose  (intracellular)
   Genes: EFD32_1781
   KEGG R06514

5. dTDPglucose 4,6-hydro-lyase (MNXR5009_i), EC 4.2.1.46
   H2O + dTDP-4-dehydro-6-deoxy-alpha-D-glucose <-> dTDP-alpha-D-glucose  (intracellular)
   Genes: EFD32_1780
   KEGG R06513

6. dTTP:alpha-D-glucose-1-phosphate thymidylyltransferase (MNXR31449_i), EC 2.7.7.24, 2.7.7.33
   H(+) + diphosphate(3-) + dTDP-alpha-D-glucose <-> H(+) + dTTP(3-) + alpha-D-glucose 1-phosphate(2-)  (intracellular)
   Genes: EFD32_1782
   KEGG R02328

7. alpha-D-Glucose 1-phosphate 1,6-phosphomutase (MNXR53829_i), EC 5.4.2.2, 5.4.2.5
   beta-D-glucose 6-phosphate(2-) <-> alpha-D-glucose 1-phosphate(2-)  (intracellular)
   Genes: EFD32_2042
   KEGG R08639